Path2Models BMID000000142284: Fatty acid degradation
Organism: Streptomyces cattleya (strain ATCC 35852 / DSM 46488 / JCM 4925 / NBRC 14057 / NRRL 8057)
30 reactions and 78 genes.
The model assigns no subsystems; reactions are grouped by the KEGG pathway of their KEGG reaction, so a group may be only a fragment of its pathway. Arrows are two-way because the pipeline did not curate directions.

reaction | equation | compartment | EC | gene rule | PMID
MNXR1863_i: (S)-3-Hydroxybutanoyl-CoA hydro-lyase | H2O + crotonoyl-CoA(4-) <=> (S)-3-hydroxybutanoyl-CoA(4-) | intracellular | 4.2.1.-, 4.2.1.116, 4.2.1.17, 4.2.1.55 | SCATT_07560 or SCATT_49140 or SCATT_50990 or SCATT_54490 or SCATT_56180 or SCATT_56240 or SCATT_p09830 or MetaCyc_GJCM_6350_MONOMER or MetaCyc_GJCM_755_MONOMER or MetaCyc_GJCM_911_MONOMER or MetaCyc_GJCM_1029_MONOMER or MetaCyc_GJCM_2367_MONOMER or MetaCyc_GJCM_2380_MONOMER or MetaCyc_GJCM_4034_MONOMER or MetaCyc_GJCM_4301_MONOMER or MetaCyc_GJCM_4957_MONOMER or MetaCyc_GJCM_4968_MONOMER or MetaCyc_GJCM_5499_MONOMER or MetaCyc_GJCM_5668_MONOMER or MetaCyc_GJCM_5675_MONOMER | -
MNXR2899_i: (S)-3-Hydroxybutanoyl-CoA:NAD+ oxidoreductase | H(+) + NADH(2-) + acetoacetyl-CoA(4-) <=> (S)-3-hydroxybutanoyl-CoA(4-) + NAD(+) | intracellular | 1.1.1.157, 1.1.1.211, 1.1.1.35 | SCATT_50990 or SCATT_30530 or SCATT_41900 or SCATT_48550 or SCATT_52050 or SCATT_p03940 or SCATT_p14340 | -
MNXR6494_i: (S)-3-Hydroxybutanoyl-CoA 3-epimerase | (R)-3-hydroxybutanoyl-CoA(4-) <=> (S)-3-hydroxybutanoyl-CoA(4-) | intracellular | 5.1.2.3 | SCATT_50990 | -
MNXR2901_i: (S)-hydroxyhexanoyl-CoA:NAD+ oxidoreductase | H(+) + NADH(2-) + 3-oxohexanoyl-CoA <=> (S)-3-hydroxyhexanoyl-CoA + NAD(+) | intracellular | 1.1.1.211, 1.1.1.35 | SCATT_50990 | -
MNXR1866_i: (S)-Hydroxyhexanoyl-CoA hydro-lyase | H2O + trans-hex-2-enoyl-CoA <=> (S)-3-hydroxyhexanoyl-CoA | intracellular | 4.2.1.-, 4.2.1.17, 4.2.1.74 | SCATT_07560 or SCATT_49140 or SCATT_50990 or SCATT_54490 or SCATT_56180 or SCATT_56240 or SCATT_p09830 | -
MNXR2902_i: (S)-hydroxyoctanoyl-CoA:NAD+ oxidoreductase | H(+) + NADH(2-) + 3-oxooctanoyl-CoA <=> (S)-3-hydroxyoctanoyl-CoA + NAD(+) | intracellular | 1.1.1.211, 1.1.1.35 | SCATT_50990 | -
MNXR1867_i: (S)-Hydroxyoctanoyl-CoA hydro-lyase | H2O + trans-oct-2-enoyl-CoA <=> (S)-3-hydroxyoctanoyl-CoA | intracellular | 4.2.1.17, 4.2.1.74 | SCATT_07560 or SCATT_49140 or SCATT_50990 or SCATT_54490 or SCATT_56180 or SCATT_56240 or SCATT_p09830 | -
MNXR2903_i: (S)-hydroxydecanoyl-CoA:NAD+ oxidoreductase | H(+) + NADH(2-) + 3-oxodecanoyl-CoA <=> (S)-3-hydroxydecanoyl-CoA + NAD(+) | intracellular | 1.1.1.211, 1.1.1.35 | SCATT_50990 | -
MNXR1868_i: (S)-Hydroxydecanoyl-CoA hydro-lyase | H2O + trans-dec-2-enoyl-CoA <=> (S)-3-hydroxydecanoyl-CoA | intracellular | 4.2.1.17, 4.2.1.74 | SCATT_07560 or SCATT_49140 or SCATT_50990 or SCATT_54490 or SCATT_56180 or SCATT_56240 or SCATT_p09830 or MetaCyc_GJCM_6350_MONOMER or MetaCyc_GJCM_755_MONOMER or MetaCyc_GJCM_911_MONOMER or MetaCyc_GJCM_1029_MONOMER or MetaCyc_GJCM_2367_MONOMER or MetaCyc_GJCM_2380_MONOMER or MetaCyc_GJCM_4034_MONOMER or MetaCyc_GJCM_4301_MONOMER or MetaCyc_GJCM_4957_MONOMER or MetaCyc_GJCM_4968_MONOMER or MetaCyc_GJCM_5499_MONOMER or MetaCyc_GJCM_5668_MONOMER or MetaCyc_GJCM_5675_MONOMER | -
MNXR2904_i: (S)-3-hydroxydodecanoyl-CoA:NAD+ oxidoreductase | H(+) + NADH(2-) + 3-oxolauroyl-CoA <=> (S)-3-hydroxylauroyl-CoA + NAD(+) | intracellular | 1.1.1.211, 1.1.1.35 | SCATT_50990 | -
MNXR1869_i: (S)-3-Hydroxydodecanoyl-CoA hydro-lyase | H2O + trans-dodec-2-enoyl-CoA(4-) <=> (S)-3-hydroxylauroyl-CoA | intracellular | 4.2.1.17, 4.2.1.74 | SCATT_07560 or SCATT_49140 or SCATT_50990 or SCATT_54490 or SCATT_56180 or SCATT_56240 or SCATT_p09830 | -
MNXR5765_i: primary_alcohol:NAD+ oxidoreductase | H(+) + NADH(2-) + aldehyde <=> NAD(+) + a primary alcohol | intracellular | 1.1.1.1, 1.1.1.71 | SCATT_09170 or SCATT_13950 or SCATT_23550 or SCATT_55310 or MetaCyc_GJCM_6388_MONOMER or MetaCyc_GJCM_6976_MONOMER or MetaCyc_GJCM_7167_MONOMER or MetaCyc_GJCM_7516_MONOMER | -
MNXR2905_i: (S)-3-Hydroxytetradecanoyl-CoA:NAD+ oxidoreductase | H(+) + NADH(2-) + 3-oxotetradecanoyl-CoA <=> (S)-3-hydroxytetradecanoyl-CoA + NAD(+) | intracellular | 1.1.1.211, 1.1.1.35 | SCATT_50990 | -
MNXR1870_i: (S)-3-Hydroxytetradecanoyl-CoA hydro-lyase | H2O + trans-tetradec-2-enoyl-CoA <=> (S)-3-hydroxytetradecanoyl-CoA | intracellular | 4.2.1.17, 4.2.1.74 | SCATT_07560 or SCATT_49140 or SCATT_50990 or SCATT_54490 or SCATT_56180 or SCATT_56240 or SCATT_p09830 | -
MNXR2906_i: (S)-3-Hydroxyhexadecanoyl-CoA:NAD+ oxidoreductase | H(+) + NADH(2-) + 3-oxopalmitoyl-CoA(4-) <=> NAD(+) + (S)-3-hydroxypalmitoyl-CoA | intracellular | 1.1.1.211, 1.1.1.35 | SCATT_50990 | -
MNXR1871_i: (S)-3-Hydroxyhexadecanoyl-CoA hydro-lyase | H2O + (E)-hexadec-2-enoyl-CoA <=> (S)-3-hydroxypalmitoyl-CoA | intracellular | 4.2.1.17, 4.2.1.74 | SCATT_07560 or SCATT_49140 or SCATT_50990 or SCATT_54490 or SCATT_56180 or SCATT_56240 or SCATT_p09830 | -
MNXR5569_i: Aldehyde:NAD+ oxidoreductase | H2O + aldehyde + NAD(+) <=> 2 H(+) + NADH(2-) + fatty acid anion | intracellular | 1.2.1.3, 1.2.1.5 | MetaCyc_GJCM_6513_MONOMER or MetaCyc_GJCM_7352_MONOMER or MetaCyc_GJCM_917_MONOMER or MetaCyc_GJCM_944_MONOMER or MetaCyc_GJCM_1414_MONOMER or MetaCyc_GJCM_2385_MONOMER or MetaCyc_GJCM_3836_MONOMER or MetaCyc_GJCM_3837_MONOMER or MetaCyc_GJCM_4509_MONOMER or MetaCyc_GJCM_4517_MONOMER or MetaCyc_GJCM_5459_MONOMER | -
MNXR59605_i: Fatty acid,reduced-flaboprotein:oxygen oxidoreductase (RH-hydroxylating or -epoxidizing) | 2-hydroxy fatty acid + H2O + an oxidized flavoprotein <=> a reduced flavoprotein + dioxygen + fatty acid anion | intracellular | 1.14.14.1 | SCATT_48330 | -
MNXR41664_i: cis,cis-3,6-Dodecadienoyl-CoA delta3-cis-delta2-trans-isomerase | trans,cis-Lauro-2,6-dienoyl-CoA <=> cis,cis-3,6-Dodecadienoyl-CoA | intracellular | 5.3.3.8 | SCATT_50990 | -
MNXR343_i: butanoyl-CoA:acetyl-CoA C-butanoyltransferase | CoA + 3-oxohexanoyl-CoA <=> acetyl-CoA(4-) + butanoyl-CoA | intracellular | 2.3.1.155, 2.3.1.16, 2.3.1.9 | SCATT_07530 or SCATT_14460 or SCATT_20820 or SCATT_34530 or SCATT_42050 or SCATT_50980 or SCATT_56210 or SCATT_p04330 | -
MNXR341_i: Acetyl-CoA:acetyl-CoA C-acetyltransferase | CoA + acetoacetyl-CoA(4-) <=> 2 acetyl-CoA(4-) | intracellular | 2.3.1.16, 2.3.1.9 | SCATT_07530 or SCATT_14460 or SCATT_20820 or SCATT_34530 or SCATT_42050 or SCATT_50980 or SCATT_56210 or SCATT_p04330 | -
MNXR54960_i: Butanoyl-CoA:oxygen 2-oxidoreductase | H(+) + crotonoyl-CoA(4-) + FADH2 <=> H(+) + butanoyl-CoA + FAD | intracellular | 1.3.3.6, 1.3.8.1, 1.3.8.7, 1.3.99.-, 1.3.99.2, 1.3.99.3 | SCATT_p05130 | -
MNXR55598_i: Glutaryl-CoA:(acceptor) 2,3-oxidoreductase (decarboxylating) | H(+) + CO(2) + crotonoyl-CoA(4-) + FADH2 <=> 2 H(+) + glutaryl-CoA(5-) + FAD | intracellular | 1.3.8.6, 1.3.99.7 | SCATT_09400 or SCATT_p09850 | -
MNXR2003_i: Palmitate:CoA ligase (AMP-forming) | diphosphate(3-) + AMP + palmitoyl-CoA <=> palmitate + CoA + ATP | intracellular | 6.2.1.12, 6.2.1.3 | SCATT_08990 or SCATT_12590 or SCATT_16050 or SCATT_34540 or SCATT_49050 or MetaCyc_GJCM_6480_MONOMER or MetaCyc_GJCM_7123_MONOMER or MetaCyc_GJCM_7162_MONOMER or MetaCyc_GJCM_7401_MONOMER or MetaCyc_GJCM_60_MONOMER or MetaCyc_GJCM_758_MONOMER or MetaCyc_GJCM_899_MONOMER or MetaCyc_GJCM_1254_MONOMER or MetaCyc_GJCM_1603_MONOMER or MetaCyc_GJCM_2103_MONOMER or MetaCyc_GJCM_2364_MONOMER or MetaCyc_GJCM_3496_MONOMER or MetaCyc_GJCM_4657_MONOMER or MetaCyc_GJCM_4947_MONOMER or MetaCyc_GJCM_5540_MONOMER or MetaCyc_GJCM_5541_MONOMER | -
MNXR54961_i: Hexanoyl-CoA:(acceptor) 2,3-oxidoreductase | H(+) + FADH2 + trans-hex-2-enoyl-CoA <=> H(+) + hexanoyl-CoA + FAD | intracellular | 1.3.3.6, 1.3.8.1, 1.3.8.7, 1.3.8.8, 1.3.99.-, 1.3.99.13, 1.3.99.2, 1.3.99.3 | SCATT_p05130 | -
MNXR54962_i: Octanoyl-CoA:oxygen 2-oxidoreductase | H(+) + octanoyl-CoA(4-) + FAD <=> H(+) + FADH2 + trans-oct-2-enoyl-CoA | intracellular | 1.3.3.6, 1.3.8.7, 1.3.8.8, 1.3.99.-, 1.3.99.13, 1.3.99.3 | SCATT_p05130 | -
MNXR54963_i: Decanoyl-CoA:(acceptor) 2,3-oxidoreductase | H(+) + FADH2 + trans-dec-2-enoyl-CoA <=> H(+) + decanoyl-CoA + FAD | intracellular | 1.3.3.6, 1.3.8.7, 1.3.8.8, 1.3.99.-, 1.3.99.13, 1.3.99.3 | SCATT_p05130 | -
MNXR54964_i: Lauroyl-CoA:(acceptor) 2,3-oxidoreductase | H(+) + lauroyl-CoA(4-) + FAD <=> H(+) + FADH2 + trans-dodec-2-enoyl-CoA(4-) | intracellular | 1.3.3.6, 1.3.8.7, 1.3.8.8, 1.3.99.-, 1.3.99.13, 1.3.99.3 | SCATT_p05130 | -
MNXR54965_i: Tetradecanoyl-CoA:(acceptor) 2,3-oxidoreductase | H(+) + myristoyl-CoA(4-) + FAD <=> H(+) + FADH2 + trans-tetradec-2-enoyl-CoA | intracellular | 1.3.3.6, 1.3.8.7, 1.3.8.8, 1.3.8.9, 1.3.99.-, 1.3.99.13, 1.3.99.3 | SCATT_p05130 | -
MNXR54966_i: Palmitoyl-CoA:oxygen 2-oxidoreductase | H(+) + palmitoyl-CoA + FAD <=> H(+) + FADH2 + (E)-hexadec-2-enoyl-CoA | intracellular | 1.3.3.6, 1.3.8.7, 1.3.8.8, 1.3.8.9, 1.3.99.-, 1.3.99.13, 1.3.99.3 | SCATT_p05130 | -